Path2Models BMID000000141006: Naphthalene degradation
Organism: Escherichia coli O157:H7 str. EDL933
6 reactions and 5 genes.
The model assigns no subsystems; reactions are grouped by the KEGG pathway of their KEGG reaction, so a group may be only a fragment of its pathway. Arrows are two-way because the pipeline did not curate directions.

- 2 H(+) + NADH(2-) + salicylate + dioxygen <-> CO(2) + catechol + H2O + NAD(+) in the intracellular. salicylate,NADH:oxygen oxidoreductase (1-hydroxylating, decarboxylating) (EC 1.14.13.1), encoded by Z3390. KEGG R00818.
- H(+) + H(+) + NADH(2-) + dioxygen + 3-methylsalicylate <-> 3-methylcatechol + CO(2) + H2O + NAD(+) in the intracellular. salicylate,NADH:oxygen oxidoreductase (1-hydroxylating,decarboxylating) (EC 1.14.13.1), encoded by Z3390. KEGG R06915.
- H(+) + H(+) + NADH(2-) + dioxygen + 4-Hydroxymethylsalicylate <-> 4-Hydroxymethylcatechol + CO(2) + H2O + NAD(+) in the intracellular. salicylate,NADH:oxygen oxidoreductase (1-hydroxylating,decarboxylating) (EC 1.14.13.1), encoded by Z3390. KEGG R06936.
- 2 H(+) + NADH(2-) + dioxygen + 4-methylsalicylate <-> CO(2) + H2O + NAD(+) + 4-methylcatechol in the intracellular. salicylate,NADH:oxygen oxidoreductase (1-hydroxylating,decarboxylating) (EC 1.14.13.1), encoded by Z3390. KEGG R06939.
- H(+) + NADH(2-) + 1-naphthaldehyde <-> (1-naphthyl)methanol + NAD(+) in the intracellular. 1-hydroxymethylnaphthalene:NAD+ oxidoreductase (EC 1.1.1.1), encoded by Z0456 or Z2016 or Z2232 or Z5010. KEGG R06917.
- H(+) + NADH(2-) + 2-naphthaldehyde <-> (2-naphthyl)methanol + NAD(+) in the intracellular. (2-naphthyl)methanol:NAD+ oxidoreductase (EC 1.1.1.1, 1.1.1.90), encoded by Z0456 or Z2016 or Z2232 or Z5010. KEGG R06927.